One subsystem of AGORA2 Streptococcus oralis SK255, a genome-scale metabolic model of Streptococcus oralis SK255, version 2.01: 3 reactions and 3 genes.

1. 7alpha,12alpha-dihydroxy-3-oxochol-4-enoate hydro-lyase
   7alpha,12alpha-Dihydroxy-3-oxochol-4-enoate <=> H2O + 12alpha-Hydroxy-3-oxochola-4,6-dienoate  (cytosol)
   Genes: WP_000022826.1

2. Glycodeoxycholate hydrolysis by bile salt hydrolase (EC 3.5.1.24)
   Glycodeoxycholic Acid + H2O => deoxycholic acid + Glycine + H+  (extracellular space)
   Genes: HMPREF9968_RS05560 or HMPREF9968_RS03540

3. Taurodeoxycholate hydrolysis by bile salt hydrolase (EC 3.5.1.24)
   H2O + Taurodeoxycholic acid => deoxycholic acid + Taurine  (extracellular space)
   Genes: HMPREF9968_RS05560 or HMPREF9968_RS03540

Genes: WP_000022826.1, HMPREF9968_RS05560, HMPREF9968_RS03540

Subsystem: Bile acid metabolism